Transport, Vacuolar in Saccharomyces cerevisiae S288C
Subsystem of Results_151006_Aerobic_0.25_iMM904_NADcorrected_1127_FTHFLm_g_m_n_c (tlawrence3/Tasmanian-Devil), a genome-scale metabolic model of Saccharomyces cerevisiae S288C. It holds 10 reactions and 3 genes.
The model file names no subsystems; reactions are grouped by the subsystem or pathway that their identifiers have in BiGG, VMH, KEGG or MetaCyc, so a group may be only a fragment of its pathway.

- D_Glucose [cytosol] ⇌ D_Glucose [vacuole]. Glucose transport  vacuolar, no gene assigned.
- Trehalose [cytosol] ⇌ Trehalose [vacuole]. Trehalose vacuolar transport via proton symport, no gene assigned.
- L_Asparagine [cytosol] → L_Asparagine [vacuole]. L asparagine transport in via proton antiport  vacuolar, encoded by AVT1 [YJR001W].
- L_Asparagine [vacuole] → L_Asparagine [cytosol]. L asparagine transport out via proton symport  vacuolar, encoded by AVT3 [YKL146W] or AVT4 [YNL101W].
- L_Glutamine [cytosol] → L_Glutamine [vacuole]. L glutamine transport in via proton antiport  vacuolar, encoded by AVT1 [YJR001W].
- L_Glutamine [vacuole] → L_Glutamine [cytosol]. L glutamine transport out via proton symport  vacuolar, encoded by AVT3 [YKL146W] or AVT4 [YNL101W].
- L_Isoleucine [cytosol] → L_Isoleucine [vacuole]. L isoleucine transport in via proton antiport  vacuolar, encoded by AVT1 [YJR001W].
- L_Isoleucine [vacuole] → L_Isoleucine [cytosol]. L isoleucine transport out via proton symport  vacuolar, encoded by AVT3 [YKL146W] or AVT4 [YNL101W].
- L_Leucine [cytosol] → L_Leucine [vacuole]. L leucine transport in via proton antiport  vacuolar, encoded by AVT1 [YJR001W].
- L_Leucine [vacuole] → L_Leucine [cytosol]. L leucine transport out via proton symport  vacuolar, encoded by AVT4 [YNL101W] or AVT3 [YKL146W].